reduced_model_S2 (LewisLabUCSD/iCHO3K): GLYCEROLIPID METABOLISM
Organism: an organism or community that the file does not name
10 reactions and 20 genes.

1. 1-acylglycerol-3-phosphate O-acyltransferase 1
   rtotal2coa c + lysophosphatidic acid -> CoA + phosphatidate(2-)  (cytosol)
   Genes: Agpat1 or Agpat2 or Agpat3 or Agpat4 or Agpat5 or Gpat4

2. phosphatidic acid phosphatase
   h2o + phosphatidate(2-) -> phosphate + Diacylglycerol  (cytosol)
   Genes: Plpp3 or Plpp1 or Plpp2 or Plpp5

3. diacylglycerol acyltransferase
   Diacylglycerol + rtotal3coa c -> CoA + triglyceride  (cytosol)
   Genes: Dgat2 or Dgat1

4. Triacylglycerol Lipase
   h2o + triglyceride -> H+ + Diacylglycerol + r total 3 position  (cytosol)
   Genes: Lpl or Pnpla3 or Pnpla2

5. lipase
   h2o + Diacylglycerol -> H+ + monoacylglycerol 2 + rtotal c  (cytosol)
   Genes: Lipe

6. Acylglycerol Lipase
   h2o + monoacylglycerol 2 -> H+ + glycerol + r total 2 position  (cytosol)
   Genes: Lipe

7. Glyceraldehyde oxidoreductase (NADP)
   NADP+ + glycerol <-> H+ + NADPH + d-glyceraldehyde  (cytosol)
   Genes: Akr1a1 or Akr1b1 or Akr1b8

8. dihydroxyacetone phosphate acyltransferase
   dihydroxyacetone phosphate + rtotalcoa c -> CoA + Dihydroxyacetone phosphate acyl ester  (cytosol)
   Genes: Gnpat

9. dihydroxyacetone phosphate acyltransferase
   dihydroxyacetone phosphate + rtotalcoa -> CoA + Dihydroxyacetone phosphate acyl ester  (peroxisome)
   Genes: Gnpat

10. Triacylglycerol Lipase, extracellular
   h2o + triglyceride -> H+ + Diacylglycerol + r total 3 position  (extracellular space)
   Genes: Lpl or Lipe

Genes: Akr1a1, Akr1b1, Akr1b8, Agpat1, Agpat2, Agpat3, Agpat4, Agpat5, Gpat4, Dgat2, Dgat1, Gnpat, Lpl, Pnpla3, Pnpla2, Lipe, Plpp3, Plpp1, Plpp2, Plpp5